Lysine biosynthesis in an organism or community that the file does not name
Subsystem of bin95.mdl (vicru93/Community-scale-metabolic-modelling-in-AD), a genome-scale metabolic model of an organism or community that the file does not name. It holds 9 reactions and 2 genes.
The model file names no subsystems; reactions are grouped by the subsystem or pathway that their identifiers have in BiGG, VMH, KEGG or MetaCyc, so a group may be only a fragment of its pathway.

1. rxn03012 (rxn03012_c0), EC 3.5.99.-
   L-2-Amino-6-oxopimelate → H2O + H+ + tetrahydrodipicolinate  (cytosol)

2. Acetyl-CoA:L-2,3,4,5-tetrahydrodipicolinate N2-acetyltransferase (rxn03030_c0), EC 2.3.1.89
   H2O + Acetyl-CoA + tetrahydrodipicolinate → CoA + L-2-Acetamido-6-oxopimelate  (cytosol)

3. Acetyl-L,L-diaminopimelate aminotransferase (rxn03086_c0), EC 2.6.1.-
   L-2-Acetamido-6-oxopimelate + L-Glutamate → N-acetyl-LL-2,6-diaminopimelate + 2-Oxoglutarate  (cytosol)

4. N6-Acetyl-LL-2,6-diaminoheptanedioate amidohydrolase (rxn01972_c0), EC 3.5.1.47
   H2O + N-acetyl-LL-2,6-diaminopimelate → Acetate + LL-2,6-Diaminopimelate  (cytosol)

5. LL-2,6-Diaminoheptanedioate 2-epimerase (rxn01974_c0), EC 5.1.1.7
   LL-2,6-Diaminopimelate → meso-2,6-Diaminopimelate  (cytosol)

6. UDP-N-acetylmuramoyl-L-alanyl-D-glutamate:(L)-meso-2,6-diaminoheptanedioate gamma-ligase (ADP-forming) (rxn02011_c0), EC 6.3.2.13
   UDP-N-acetylmuramoyl-L-alanyl-D-glutamate + ATP + meso-2,6-Diaminopimelate → ADP + Phosphate + H+ + UDP-N-acetylmuramoyl-L-alanyl-D-gamma-glutamyl-meso-2-6-diaminopimelate  (cytosol)

7. UDP-N-acetylmuramoyl-L-alanyl-D-glutamyl-meso-2,6-diaminoheptanedioate:D-alanyl-D-alanine ligase(ADP-forming) (rxn03164_c0), EC 6.3.2.10, 6.3.2.15
   ATP + Ala-Ala + UDP-N-acetylmuramoyl-L-alanyl-D-gamma-glutamyl-meso-2-6-diaminopimelate → ADP + Phosphate + H+ + UDP-N-acetylmuramoyl-L-alanyl-D-glutamyl-6-carboxy-L-lysyl-D-alanyl- D-alanine  (cytosol)
   Genes: bin95.fa_assembly.RAST.CDS.116_mRNA and bin95.fa_assembly.RAST.CDS.116

8. meso-2,6-diaminoheptanedioate carboxy-lyase (L-lysine-forming) (rxn00313_c0), EC 4.1.1.20
   H+ + meso-2,6-Diaminopimelate → CO2 + L-Lysine  (cytosol)

9. 2,3,4,5-Tetrahydrodipicolinate:NAD+ oxidoreductase (rxn02928_c0), EC 1.3.1.26
   NADH + H+ + Dihydrodipicolinate → NAD + tetrahydrodipicolinate  (cytosol)